Central Metabolism in an organism or community that the file does not name
Subsystem of EcuniculiEcunIII-L (maureencarey/paradigm), a genome-scale metabolic model of an organism or community that the file does not name. It holds 3 reactions and 1 gene.
The model file names no subsystems; reactions are grouped by the subsystem or pathway that their identifiers have in BiGG, VMH, KEGG or MetaCyc, so a group may be only a fragment of its pathway.

- Flavin adenine dinucleotide oxidized + Glycerol 3-phosphate => Dihydroxyacetone phosphate + Flavin adenine dinucleotide reduced in the cytosol. Glycerol-3-phosphate dehydrogenase (FAD) (EC 1.1.99.5, 1.1.5.3), encoded by M970_100790-t41_1-p1. Rhea 31284, 31285; KEGG R00848; MetaNetX MNXR99875.
- CO2 + H2O + D-Ribulose 1,5-bisphosphate => 2 3-Phospho-D-glycerate + 2 H+ in the cytosol. Ribulose-bisphosphate carboxylase (EC 4.1.1.39), no gene assigned. Rhea 23127, 23124; KEGG R00024; MetaNetX MNXR103435.
- ATP + Phosphate + Pyruvate => AMP + H+ + Phosphoenolpyruvate + Diphosphate in the cytosol. Pyruvate,phosphate dikinase. (EC 2.7.9.1), no gene assigned. Rhea 10759, 10757; KEGG R00206; MetaNetX MNXR103107.